Organism: Homo sapiens
Category: Metabolite Pathway / Metabolic

Summary:
A triglyceride (TG, triacylglycerol, TAG, or triacylglyceride) is an ester derived from glycerol and three fatty acids. Triglycerides are the main constituents of body fat in humans and other animals, as well as vegetable fat. They are also present in the blood to enable the bidirectional transference of adipose fat and blood glucose from the liver, and are a major component of human skin oils. (Wikipedia) De novo biosynthesis of triglycerides is also known as the phosphatidic acid pathway, and it is mainly associated with the liver and adipose tissue. All membrane-localized enzymes are coloured dark green in the image. First, dihydroxyacetone phosphate (or glycerone phosphate) from glycolysis is used by the cytosolic enzyme glycerol-3-phosphate dehydrogenase [NAD(+)] to synthesize sn-glycerol 3-phosphate. Second, the mitochondrial outer membrane enzyme glycerol-3-phosphate acyltransferase esterifies an acyl-group to the sn-1 position of sn-glycerol 3-phosphate to form 1-acyl-sn-glycerol 3-phosphate (lysophosphatidic acid or LPA). The next three steps are localized to the endoplasmic reticulum membrane. The enzyme 1-acyl-sn-glycerol-3-phosphate acyltransferase converts LPA into phosphatidic acid (1,2-diacyl-sn-glycerol 3-phosphate) by esterifying an acyl-group to the sn-2 position of the glycerol backbone. Next, magnesium-dependent phosphatidate phosphatase catalyzes the conversion of phosphatidic acid into diacylglycerol. Last, the enzyme diacylglycerol O-acyltransferase synthesizes triacylglycerol from diacylglycerol and a fatty acyl-CoA.

Reactions:
1. NADH + Dihydroxyacetone phosphate + Hydrogen Ion => NAD + Glycerol 3-phosphate; catalysed by Glycerol-3-phosphate dehydrogenase [NAD(+)], cytoplasmic (GPD1)
2. Octanoyl-CoA + Glycerol 3-phosphate => Coenzyme A + LPA(8:0/0:0); catalysed by Glycerol-3-phosphate acyltransferase 1, mitochondrial (GPAM)
3. LPA(8:0/0:0) + Lauroyl-CoA => Coenzyme A + PA(8:0/12:0); catalysed by 1-acyl-sn-glycerol-3-phosphate acyltransferase alpha (AGPAT1)
4. PA(8:0/12:0) + Water => DG(8:0/12:0/0:0) + Phosphate; catalysed by Phosphatidate phosphatase LPIN1 (LPIN1)
5. DG(8:0/12:0/0:0) + Decanoyl-CoA => Coenzyme A + TG(8:0/12:0/10:0); catalysed by Diacylglycerol O-acyltransferase 1 (DGAT1)

Linked pathways:
Glycolysis via Dihydroxyacetone phosphate

Proteins:
Glycerol-3-phosphate acyltransferase 1, mitochondrial (GPAM, Q9HCL2); Glycerol-3-phosphate dehydrogenase [NAD(+)], cytoplasmic (GPD1, P21695); 1-acyl-sn-glycerol-3-phosphate acyltransferase alpha (AGPAT1, Q99943); Diacylglycerol O-acyltransferase 1 (DGAT1, O75907); Phosphatidate phosphatase LPIN1 (LPIN1, Q14693)

Metabolites:
Coenzyme A; DG(8:0/12:0/0:0); Decanoyl-CoA; Dihydroxyacetone phosphate; Glycerol 3-phosphate; Hydrogen Ion; LPA(8:0/0:0); Lauroyl-CoA; NAD; NADH; Octanoyl-CoA; PA(8:0/12:0); Phosphate; TG(8:0/12:0/10:0); Water

References:
PMID 18238778, PMID 21873652, PMID 16214399, PMID 8944226, PMID 24549054, PMID 7772607, PMID 14702039, PMID 17974005

Pathway: De Novo Triacylglycerol Biosynthesis TG(8:0/12:0/10:0) (SMP0026638, PW027513)